EMBL GEMs Enterobacter lignolyticus SCF1: Exchange and demand reactions
Organism: Enterobacter lignolyticus SCF1
306 reactions.

Boundary reactions, extracellular space, both ways: (R)-Propane-1,2-diol; (S)-Propane-1,2-diol; D-Glucose; H2O; 1,4-alpha-D-glucan; 2',3'-Cyclic AMP; 2',3'-Cyclic CMP; 2',3'-Cyclic GMP; 2',3'-Cyclic UMP; 2,3-diaminopropionate; H+; 2-Phosphoglycolate; 3,4-Dihydroxyphenylacetaldehyde; L-Leucine; 3'-AMP; 3'-cmp; 3'-GMP; 3 Hydroxyphenylacetic acid; 3-Hydroxypropanoate; L-alanine-D-glutamate-meso-2,6-diaminoheptanedioate; 3'-UMP; 4-Hydroxybenzoate; 4-Hydroxyphenylacetaldehyde; L-Alanine; 4-Hydroxy-L-threonine; Chloride; L-alanine-D-glutamate-meso-2,6-diaminoheptanedioate-D-alanine; 5-Dehydro-D-gluconate; L-Arabinose; 4-Aminobutanoate; Acetoacetate; Acetaldehyde; N-Acetyl-D-galactosamine 1-phosphate; N-Acetyl-D-galactosamine; N-Acetyl-D-glucosamine 1-phosphate; N-Acetyl-D-glucosamine; Acetate; Choline; N-Acetyl-D-mannosamine; N-Acetylmuramate; 4-Amino-4-deoxy-L-arabinose modified core oligosaccharide lipid A; Phosphate; O-Acetyl-L-serine; Adenosine; Inosine; Ammonium; Adenine; Agmatine; 2-Oxoglutarate; L-Malate; D-Alanyl-D-alanine; L-Asparagine; L-Cysteine; D-Alanine; L-Glutamine; Glycine; L-Serine; L-Threonine; L-Arginine; Allantoin; AMP; Cys-Gly; Maltose; Maltotriose; N-Acetyl-D-glucosamine(anhydrous)N-Acetylmuramic acid; D Arabinose; Fe3+; Arbutin; L-Lysine; Ornithine; L-Ascorbate; L-Aspartate; L-Phenylalanine; Arsenite; Arsenate; Potassium; L-Proline; Beta-Alanine; Methanol; Butanesulfonate; Butyrate (n-C4:0); Calcium; 1,5-Diaminopentane; Catechol; Choline sulfate; N,N'-diacetylchitobiose; Citrate; Magnesium; Mn2+; Co2+; Zinc; Succinate; Formate; Cold adapted KDO(2)-lipid (A); Oxalate; CMP; CO2; Core oligosaccharide lipid A; L-Carnitine; Cytosine; Crotonobetaine; Cu2+; Cu+; Hydrogen cyanide; Cyanate; O2; D-Cysteine; L-Glutamate; Cytidine; Deoxyadenosine; Deoxyinosine; DAMP; Decanoate (n-C10:0); DCMP; Deoxycytidine; Dodecanoate (n-C12:0); 2-Dehydro-3-deoxy-D-gluconate; DGMP; Deoxyguanosine; Dihydroxyacetone; DIMP; D-Lactate; Dimethyl sulfide; Dimethyl sulfoxide; Dopamine; Deoxyribose; D-Serine; DTMP; DUMP; Deoxyuridine; 1-deoxy-D-xylulose; (enterobacterial common antigen)x4 core oligosaccharide lipid A; Phosphoethanolamine KDO(2)-lipid (A); D-Galacturonate; Hexadecanoate (n-C16:0); Hexadecenoate (n-C16:1); Octadecanoate (n-C18:0); Octadecenoate (n-C18:1); Tetradecanoate (n-C14:0); Ethanolamine; Ethanol; H2; D-Fructose 6-phosphate; Formaldehyde; Fe2+; Ferric 2,3-dihydroxybenzoylserine; Enterochelin; Fe-enterobactin; Ferroxamine; Ferroxamine minus Fe(3).
Boundary reactions, extracellular space, both ways: Formamide; D-Fructose; D-Fructuronate; L-Fucose; Fumarate; D-Glucose 1-phosphate; Sn-Glycero-3-phosphocholine; Sn-Glycero-3-phosphoethanolamine; Glycerophosphoglycerol; Sn-Glycero-3-phospho-1-inositol; Glycerophosphoserine; D-Glucose 6-phosphate; Alpha-D-Galactose 1-phosphate; D-Galactose; Beta D-Galactose; L-Galactonate; D-Galactonate; D-Galactarate; Galactitol; D-Glucosamine 6-phosphate; D-Glucosamine; GDP; Reduced glutathione; D-Gluconate; D-Glucarate; D-Glucuronate 1-phosphate; D-Glucuronate; Glycerol 3-phosphate; D-Glyceraldehyde; Glycine betaine; Glycerol 2-phosphate; (R)-Glycerate; Glycolate; Glycerol; GMP; Guanosine; Hydrogen peroxide; GTP; Guanine; Hydrogen sulfide; 3-hydroxycinnamic acid; L-Histidine; L-Homoserine; 4-Hydroxyphenylacetate; 3-(3-hydroxy-phenyl)propionate; Hydroquinone; Hypoxanthine; Hexanoate (n-C6:0); Taurine; L-Idonate; L-Isoleucine; IMP; Indole; Myo-Inositol; Isethionic acid; KDO(2)-lipid IV(A); Lactose; L-alanine-D-glutamate; L-alanine-L-glutamate; KDO(2)-lipid (A); Hepta-acylated core oligosaccharide lipid A (E. coli); Hepta-acylated KDO(2)-lipid (A); Lipoate; L-Lactate; L-Lyxose; D-Malate; Maltohexaose; Maltopentaose; Maltotetraose; D-Mannose 6-phosphate; D-Mannose; 2(alpha-D-Mannosyl)-D-glycerate; Mannotetraose; Melibiose; L-Methionine; L-Methionine Sulfoxide; L-methionine-R-sulfoxide; D-Mannitol; Molybdate; Nitrous oxide; Nicotinate; NMN; Nitrite; UMP; N Ribosylnicotinamide C11H15N2O5; Nitrate; Nitric oxide; Uridine; Oxaloacetate; Octanoate (n-C8:0); Orotate; Phenylacetaldehyde; Phenethylamine; (R)-Pantothenate; Propanal; Propionate (n-C3:0); Phenylpropanoate; L-Prolinylglycine; O-Phospho-L-serine; Putrescine; Pyruvate; Quinate; UDPglucose; Sulfate; Urate; L-Tryptophan; L-Tyrosine; L-Valine; Alpha-D-Ribose 5-phosphate; Raffinose; Spermidine; Thiocyanate; UDPgalactose; Urea; D-Ribose; L-Rhamnose; Salmochelin-S4-Fe-III; Salmochelin-S4; D-Sorbitol; Shikimate; Sulfite; Sulfur; Sucrose; D-Tagatose; D-tartrate; L-tartrate; Tetrathionate; Thiamin; Thymidine; Thymine; L-Threonine O-3-phosphate; Trimethylamine; Trimethylamine N-oxide; Toluene; Trehalose; Thiosulfate; Tetradecenoate (n-C14:1); Tyramine; Phosphotyrosine; UDP-N-acetyl-D-glucosamine; UDP-N-acetyl-D-galactosamine; UDP-D-glucuronate; Uracil; Xanthine; Xanthosine 5'-phosphate; Xanthosine; D-Xylose; L-Xylulose.
Boundary reactions, cytosol, leaves the system: 2-Octaprenyl-6-hydroxyphenol; 4-Hydroxy-benzyl alcohol; 5'-deoxyribose; Bis-molybdopterin guanine dinucleotide; Heme O; Lipoate (protein bound); (2R,4S)-2-methyl-2,3,3,4-tetrahydroxytetrahydrofuran; Siroheme.